Folate biosynthesis in an organism or community that the file does not name
Subsystem of Chryseobacterium_0 (cgj-tang/MAMBO_MCMC_run), a genome-scale metabolic model of an organism or community that the file does not name. It holds 14 reactions and 15 genes.
The model file names no subsystems; reactions are grouped by the subsystem or pathway that their identifiers have in BiGG, VMH, KEGG or MetaCyc, so a group may be only a fragment of its pathway.

1. GTP 7,8-8,9-dihydrolase, EC 3.5.4.16
   H2O + GTP -> Formamidopyrimidine nucleoside triphosphate  (cytosol_0)
   Genes: kb|g.1984.peg.3167

2. Formamidopyrimidine nucleoside triphosphate 7,8-8,9-dihydrolase, EC 3.5.4.16
   H2O + Formamidopyrimidine nucleoside triphosphate <-> Formate + H+ + 2,5-Diaminopyrimidine nucleoside triphosphate  (cytosol_0)
   Genes: kb|g.1984.peg.3167

3. GTP 7,8-8,9-dihydrolase, EC 3.5.4.16
   2,5-Diaminopyrimidine nucleoside triphosphate <-> 2,5-Diamino-6-(5'-triphosphoryl-3',4'-trihydroxy-2'-oxopentyl)- amino-4-oxopyrimidine  (cytosol_0)
   Genes: kb|g.1984.peg.3167

4. 2-Amino-4-hydroxy-6-(erythro-1,2,3-trihydroxypropyl), EC 3.5.4.16
   2,5-Diamino-6-(5'-triphosphoryl-3',4'-trihydroxy-2'-oxopentyl)- amino-4-oxopyrimidine -> H2O + 7,8-Dihydroneopterin 3'-triphosphate  (cytosol_0)
   Genes: kb|g.1984.peg.3167

5. 2-Amino-4-hydroxy-6-(erythro-1,2,3-trihydroxypropyl), EC 3.1.3.1
   3 H2O + 7,8-Dihydroneopterin 3'-triphosphate -> 3 Phosphate + 3 H+ + Dihydroneopterin  (cytosol_0)
   Genes: (kb|g.1984.peg.1201) or (kb|g.1984.peg.441) or (kb|g.1984.peg.893) or (kb|g.1984.peg.1637)

6. 2-Amino-4-hydroxy-6-(D-erythro-1,2,3-trihydroxypropyl)-7,8-, EC 4.1.2.25
   Dihydroneopterin <-> Glycolaldehyde + 6-hydroxymethyl dihydropterin  (cytosol_0)
   Genes: kb|g.1984.peg.297

7. 2-Amino-4-hydroxy-6-hydroxymethyl-7,8-dihydropteridine:4-, EC 2.5.1.15
   ABEE + 6-hydroxymethyl dihydropterin <-> H2O + Dihydropteroate  (cytosol_0)
   Genes: kb|g.1984.peg.2798

8. 7,8-dihydropteroate:L-glutamate ligase (ADP-forming), EC 6.3.2.12, 6.3.2.17
   ATP + L-Glutamate + Dihydropteroate -> ADP + Phosphate + H+ + Dihydrofolate  (cytosol_0)
   Genes: (kb|g.1984.peg.3417) and (kb|g.1984.peg.3417)

9. NADH:6,7-dihydropteridine oxidoreductase, EC 1.5.1.34, 1.6.99.7
   NADH + H+ + Dihydrobiopterin <-> NAD + Tetrahydrobiopterin  (cytosol_0)
   Genes: (kb|g.1984.peg.4149) or (kb|g.1984.peg.3504) or (kb|g.1984.peg.2405)

10. NADPH:6,7-dihydropteridine oxidoreductase, EC 1.5.1.34
   NADPH + H+ + Dihydrobiopterin <-> NADP + Tetrahydrobiopterin  (cytosol_0)
   Genes: (kb|g.1984.peg.4149) or (kb|g.1984.peg.3504) or (kb|g.1984.peg.2405)

11. chorismate:L-glutamine aminotransferase, EC 2.6.1.85
   L-Glutamine + Chorismate <-> L-Glutamate + ADC  (cytosol_0)
   Genes: (kb|g.1984.peg.4265) or (kb|g.1984.peg.2069) or (kb|g.1984.peg.2069)

12. Tetrahydrofolate:L-glutamate gamma-ligase (ADP-forming), EC 6.3.2.17
   ATP + L-Glutamate + Tetrahydrofolate -> ADP + Phosphate + H+ + THF-L-glutamate  (cytosol_0)
   Genes: (kb|g.1984.peg.3417) and (kb|g.1984.peg.3417)

13. 4-amino-4-deoxychorismate pyruvate-lyase, EC 4.1.3.38
   ADC -> Pyruvate + H+ + ABEE  (cytosol_0)
   Genes: (kb|g.1984.peg.1005) or (kb|g.1984.peg.4433)

14. 2-Amino-4-hydroxy-6-hydroxymethyl-7,8-dihydropteridine-, EC 2.5.1.15
   ABEE + 2-Amino-4-hydroxy-6-hydroxymethyl-7-8-dihydropteridinediphosphate -> PPi + Dihydropteroate  (cytosol_0)
   Genes: kb|g.1984.peg.2798